De Novo Triacylglycerol Biosynthesis TG(14:1(9Z)/20:1(11Z)/22:5(7Z,10Z,13Z,16Z,19Z)) (SMP0064619, PW065629)

Organism: Mus musculus
Category: Metabolic

Description:
A triglyceride (TG, triacylglycerol, TAG, or triacylglyceride) is an ester derived from glycerol and three fatty acids. Triglycerides are the main constituents of body fat in humans and other animals, as well as vegetable fat. They are also present in the blood to enable the bidirectional transference of adipose fat and blood glucose from the liver, and are a major component of human skin oils (Wikipedia). De novo biosynthesis of triglycerides is also known as the phosphatidic acid pathway, and it is mainly associated with the liver and adipose tissue. All membrane-localized enzymes are coloured dark green in the image. First, dihydroxyacetone phosphate (or glycerone phosphate) from glycolysis is used by the cytosolic enzyme glycerol-3-phosphate dehydrogenase [NAD(+)] to synthesize sn-glycerol 3-phosphate. Second, the mitochondrial outer membrane enzyme glycerol-3-phosphate acyltransferase esterifies an acyl-group to the sn-1 position of sn-glycerol 3-phosphate to form 1-acyl-sn-glycerol 3-phosphate (lysophosphatidic acid or LPA). The next three steps are localized to the endoplasmic reticulum membrane. The enzyme 1-acyl-sn-glycerol-3-phosphate acyltransferase converts LPA into phosphatidic acid (1,2-diacyl-sn-glycerol 3-phosphate) by esterifying an acyl-group to the sn-2 position of the glycerol backbone. Next, magnesium-dependent phosphatidate phosphatase catalyzes the conversion of phosphatidic acid into diacylglycerol. Last, the enzyme diacylglycerol O-acyltransferase synthesizes triacylglycerol from diacylglycerol and a fatty acyl-CoA.

Proteins:
Diacylglycerol O-acyltransferase 1 (Dgat1, Q9Z2A7); Glycerol-3-phosphate acyltransferase 1, mitochondrial (Gpam, Q61586); Phosphatidate phosphatase LPIN1 (Lpin1, Q91ZP3); 1-acyl-sn-glycerol-3-phosphate acyltransferase beta (Agpat2, Q8K3K7); Glycerol-3-phosphate dehydrogenase [NAD(+)], cytoplasmic (Gpd1, P13707)

Metabolites:
Clupanodonoyl-CoA; Coenzyme A; DG(14:1(9Z)/20:1(11Z)/0:0); Dihydroxyacetone phosphate; Glycerol 3-phosphate; Gondoyl-CoA; Hydrogen Ion; LPA(14:1(9Z)/0:0); Myristoleoyl-CoA; NAD; NADH; PA(14:1(9Z)/20:1(11Z)); Phosphate; TG(14:1(9Z)/20:1(11Z)/22:5(7Z,10Z,13Z,16Z,19Z)); Water

Reactions:
1. NADH + Dihydroxyacetone phosphate + Hydrogen Ion => NAD + Glycerol 3-phosphate; catalysed by Glycerol-3-phosphate dehydrogenase [NAD(+)], cytoplasmic (Gpd1)
2. Myristoleoyl-CoA + Glycerol 3-phosphate => Coenzyme A + LPA(14:1(9Z)/0:0); catalysed by Glycerol-3-phosphate acyltransferase 1, mitochondrial (Gpam)
3. Transport: LPA(14:1(9Z)/0:0) [Mitochondrial Outer Membrane] => LPA(14:1(9Z)/0:0) [Endoplasmic Reticulum Membrane]
4. Gondoyl-CoA + LPA(14:1(9Z)/0:0) => Coenzyme A + PA(14:1(9Z)/20:1(11Z)); catalysed by 1-acyl-sn-glycerol-3-phosphate acyltransferase beta (Agpat2)
5. Water + PA(14:1(9Z)/20:1(11Z)) => DG(14:1(9Z)/20:1(11Z)/0:0) + Phosphate; catalysed by Phosphatidate phosphatase LPIN1 (Lpin1)
6. Clupanodonoyl-CoA + DG(14:1(9Z)/20:1(11Z)/0:0) => Coenzyme A + TG(14:1(9Z)/20:1(11Z)/22:5(7Z,10Z,13Z,16Z,19Z)); catalysed by Diacylglycerol O-acyltransferase 1 (Dgat1)

Linked pathways:
Glycolysis via Dihydroxyacetone phosphate